L-tyrosine degradation V (Stickland reaction) in an organism or community that the file does not name
Subsystem of GCA_036503815.1 (dienerlab/2026_strain_course), a genome-scale metabolic model of an organism or community that the file does not name. It holds 19 reactions and 4 genes.

- NAD + PLCT <=> H+ + NADH + Phenylpyruvate in the cytosol. Phenyllactate:NAD+ oxidoreductase (EC 1.1.1.110), encoded by AP027764_1_2493.
- 2-Oxoglutarate + L-Phenylalanine <=> L-Glutamate + Phenylpyruvate in the cytosol. L-Phenylalanine:2-oxoglutarate aminotransferase (EC 2.6.1.1, 2.6.1.57, 2.6.1.27), encoded by AP027764_1_2898 or AP027764_1_4208 or AP027764_1_4494.
- 2-Oxoglutarate + L-Aspartate <=> L-Glutamate + Oxaloacetate in the cytosol. L-Aspartate:2-oxoglutarate aminotransferase (EC 2.6.1.1, 2.6.1.57, 2.6.1.27), encoded by AP027764_1_2898 or AP027764_1_4208 or AP027764_1_4494.
- 2-Oxoglutarate + L-Tryptophan <=> L-Glutamate + Indolepyruvate in the cytosol. L-Tryptophan:2-oxoglutarate aminotransferase (EC 2.6.1.1, 2.6.1.57, 2.6.1.27), encoded by AP027764_1_2898 or AP027764_1_4208 or AP027764_1_4494.
- 2-Oxoglutarate + L-Tyrosine <=> L-Glutamate + p-hydroxyphenylpyruvate in the cytosol. L-Tyrosine:2-oxoglutarate aminotransferase (EC 2.6.1.1, 2.6.1.57, 2.6.1.27), encoded by AP027764_1_2898 or AP027764_1_4208 or AP027764_1_4494.
- 2-Oxoglutarate + L-Cysteine <=> L-Glutamate + Mercaptopyruvate in the cytosol. L-Cysteine:2-oxoglutarate aminotransferase (EC 2.6.1.1, 2.6.1.57, 2.6.1.27), encoded by AP027764_1_2898 or AP027764_1_4208 or AP027764_1_4494.
- 2-Oxoglutarate + L-Cysteate <=> L-Glutamate + 3-Sulfopyruvate in the cytosol. L-Cysteate:2-oxoglutarate aminotransferase (EC 2.6.1.1, 2.6.1.57, 2.6.1.27), encoded by AP027764_1_2898 or AP027764_1_4208 or AP027764_1_4494.
- 2-Oxoglutarate + 3-Sulfinoalanine <=> L-Glutamate + 3-Sulfinopyruvate in the cytosol. 3-Sulfino-L-alanine:2-oxoglutarate aminotransferase (EC 2.6.1.1, 2.6.1.57, 2.6.1.27), encoded by AP027764_1_2898 or AP027764_1_4208 or AP027764_1_4494.
- 2-Oxoglutarate + 5-Hydroxy-L-tryptophan <=> L-Glutamate + 5-Hydroxyindolepyruvate in the cytosol. 5-Hydroxy-L-tryptophan:2-oxoglutarate aminotransferase (EC 2.6.1.1, 2.6.1.57, 2.6.1.27), encoded by AP027764_1_2898 or AP027764_1_4208 or AP027764_1_4494.
- L-Glutamate + 4-methylthio 2-oxobutyrate <=> 2-Oxoglutarate + L-Methionine in the cytosol. 2-keto-4-methylthiobutyrate transamination (EC 2.6.1.1, 2.6.1.57, 2.6.1.27), encoded by AP027764_1_2898 or AP027764_1_4208 or AP027764_1_4494.
- 2-Oxoglutarate + (2S,4R)-2-amino-4-hydroxypentanedioate <=> L-Glutamate + (2R)-2-hydroxy-4-oxopentanedioate in the cytosol. L-erythro-4-Hydroxyglutamate:2-oxoglutarate aminotransferase (EC 2.6.1.1, 2.6.1.57, 2.6.1.27), encoded by AP027764_1_2898 or AP027764_1_4208 or AP027764_1_4494.
- L-Tyrosine + 4-methylthio 2-oxobutyrate <=> L-Methionine + p-hydroxyphenylpyruvate in the cytosol. methionine aminotransferase (EC 2.6.1.1, 2.6.1.57, 2.6.1.5, 2.6.1.27), encoded by AP027764_1_2898 or AP027764_1_4208.
- NAD + HPL <=> H+ + NADH + p-hydroxyphenylpyruvate in the cytosol. 4-hydroxyphenyllactate:NAD+ oxidoreductase (EC 1.1.1.110), encoded by AP027764_1_2493.
- NAD + (R)-3-(4-Hydroxyphenyl)lactate <=> H+ + NADH + p-hydroxyphenylpyruvate in the cytosol. (R)-3-(4-hydroxyphenyl)lactate:NAD+ 2-oxidoreductase (EC 1.1.1.110), encoded by AP027764_1_2493.
- NADP + HPL <=> H+ + NADPH + p-hydroxyphenylpyruvate in the cytosol. 4-Hydroxyphenyllactate:NADP+ oxidoreductase (EC 1.1.1.110), encoded by AP027764_1_2493.
- NADP + (R)-3-(4-Hydroxyphenyl)lactate <=> H+ + NADPH + p-hydroxyphenylpyruvate in the cytosol. (R)-3-(4-hydroxyphenyl)lactate:NADP+ 2-oxidoreductase (EC 1.1.1.110), encoded by AP027764_1_2493.
- NAD + Indolelactate <=> H+ + NADH + Indolepyruvate in the cytosol. Indolelactate:NAD+ oxidoreductase (EC 1.1.1.110), encoded by AP027764_1_2493.
- Oxaloacetate + Pretyrosine <=> L-Aspartate + Prephenate in the cytosol. L-arogenate:2-oxoglutarate aminotransferase (EC 2.6.1.1, 2.6.1.57, 2.6.1.27), encoded by AP027764_1_2898 or AP027764_1_4208 or AP027764_1_4494.
- NADP + PLCT <=> H+ + NADPH + Phenylpyruvate in the cytosol. Phenyllactate:NADP+ oxidoreductase (EC 1.1.1.110), encoded by AP027764_1_2493.